One subsystem of KBase model GCF_000328705.1, a genome-scale metabolic model of Saccharothrix espanaensis DSM 44229: 6 reactions and 6 genes.
The model file names no subsystems; reactions are grouped by the subsystem or pathway that their identifiers have in BiGG, VMH, KEGG or MetaCyc, so a group may be only a fragment of its pathway.

1. ATP:4-amino-5-hydroxymethyl-2-methylpyrimidine 5-phosphotransferase, EC 2.7.1.49
   ATP + Toxopyrimidine <-> ADP + H+ + 4-Amino-5-phosphomethyl-2-methylpyrimidine  (cytosol)
   Genes: BN6_RS02270

2. ATP:4-amino-2-methyl-5-phosphomethylpyrimidine phosphotransferase, EC 2.7.4.7
   ATP + H+ + 4-Amino-5-phosphomethyl-2-methylpyrimidine <-> ADP + 4-Amino-2-methyl-5-diphosphomethylpyrimidine  (cytosol)
   Genes: BN6_RS02270

3. 2-methyl-4-amino-5-hydroxymethylpyrimidine-diphosphate:4-methyl-5-(2-phosphoethyl)-thiazole 2-methyl-4-aminopyridine-5-methenyltransferase, EC 2.5.1.3
   4-Methyl-5--2-phosphoethyl-thiazole + 4-Amino-2-methyl-5-diphosphomethylpyrimidine <-> PPi + Thiamine phosphate  (cytosol)
   Genes: BN6_RS02235

4. ATP:thiamin-phosphate phosphotransferase, EC 2.7.4.16
   ATP + H+ + Thiamine phosphate <-> ADP + TPP  (cytosol)
   Genes: BN6_RS34610

5. glycine oxidase, EC 1.4.3.19
   Glycine -> 3 H+ + Iminoglycine  (cytosol)
   Genes: BN6_RS02240

6. 1-Deoxy-D-xylulose-5-phosphate pyruvate-lyase (carboxylating), EC 2.2.1.7
   Pyruvate + H+ + Glyceraldehyde3-phosphate -> CO2 + 1-deoxy-D-xylulose5-phosphate  (cytosol)
   Genes: BN6_RS29265 and BN6_RS08900

Genes: BN6_RS02235, BN6_RS02270, BN6_RS02240, BN6_RS29265, BN6_RS08900, BN6_RS34610

Subsystem: Thiamine metabolism